A KEGG organism pathway
Organism: Idiomarina sp. PL1-037 (Prokaryotes > Bacteria > other Gammaproteobacteria > Idiomarina)
Projected from a reference pathway through KEGG orthologs, so not all of it need apply to this organism.

Reaction sequence 1
Step 1: GTP => 2,5-Diamino-6-(5-phospho-D-ribosylamino)pyrimidin-4(3H)-one. GTP + 4 H2O <=> Formate + 2,5-Diamino-6-(5-phospho-D-ribosylamino)pyrimidin-4(3H)-one + 2 Orthophosphate (R00425, EC 3.5.4.25). Catalysed by 3,4-dihydroxy 2-butanone 4-phosphate synthase / GTP cyclohydrolase II: ribBA (U0358_09565).
Step 2: 2,5-Diamino-6-(5-phospho-D-ribosylamino)pyrimidin-4(3H)-one => 5-Amino-6-(5'-phosphoribosylamino)uracil. 2,5-Diamino-6-(5-phospho-D-ribosylamino)pyrimidin-4(3H)-one + H2O <=> 5-Amino-6-(5'-phosphoribosylamino)uracil + Ammonia (R03459, EC 3.5.4.26). Catalysed by diaminohydroxyphosphoribosylaminopyrimidine deaminase / 5-amino-6-(5-phosphoribosylamino)uracil reductase: ribD (U0358_09570).
Step 3: 5-Amino-6-(5'-phosphoribosylamino)uracil => 5-Amino-6-(5'-phospho-D-ribitylamino)uracil. 5-Amino-6-(5'-phospho-D-ribitylamino)uracil + NADP+ <=> 5-Amino-6-(5'-phosphoribosylamino)uracil + NADPH + H+ (R03458, EC 1.1.1.193). Catalysed by diaminohydroxyphosphoribosylaminopyrimidine deaminase / 5-amino-6-(5-phosphoribosylamino)uracil reductase: ribD.
Step 4: 5-Amino-6-(5'-phospho-D-ribitylamino)uracil => 5-Amino-6-(1-D-ribitylamino)uracil. 5-Amino-6-(5'-phospho-D-ribitylamino)uracil + H2O <=> 5-Amino-6-(1-D-ribitylamino)uracil + Orthophosphate (R07280, EC 3.1.3.104). Catalysed by FMN hydrolase / 5-amino-6-(5-phospho-D-ribitylamino)uracil phosphatase: U0358_13115.
Step 5: New starting compound: D-Ribulose 5-phosphate => L-3,4-Dihydroxybutan-2-one 4-phosphate. D-Ribulose 5-phosphate <=> L-3,4-Dihydroxybutan-2-one 4-phosphate + Formate (R07281, EC 4.1.99.12). Catalysed by 3,4-dihydroxy 2-butanone 4-phosphate synthase / GTP cyclohydrolase II: ribBA.
Step 6: 5-Amino-6-(1-D-ribitylamino)uracil + L-3,4-Dihydroxybutan-2-one 4-phosphate => 6,7-Dimethyl-8-(D-ribityl)lumazine. 5-Amino-6-(1-D-ribitylamino)uracil + L-3,4-Dihydroxybutan-2-one 4-phosphate <=> 6,7-Dimethyl-8-(D-ribityl)lumazine + 2 H2O + Orthophosphate (R04457, EC 2.5.1.78). Catalysed by 6,7-dimethyl-8-ribityllumazine synthase: ribE (U0358_10885).
Step 7: 6,7-Dimethyl-8-(D-ribityl)lumazine => Riboflavin. 2 6,7-Dimethyl-8-(D-ribityl)lumazine <=> Riboflavin + 5-Amino-6-(1-D-ribitylamino)uracil (R00066, EC 2.5.1.9). Catalysed by riboflavin synthase: U0358_07480.
Step 8: Riboflavin => FMN. ATP + Riboflavin <=> ADP + FMN (R00549, EC 2.7.1.26). Catalysed by riboflavin kinase / FMN adenylyltransferase: ribF (U0358_04235).
Step 9: FMN => FAD. ATP + FMN <=> Diphosphate + FAD (R00161, EC 2.7.7.2). Catalysed by riboflavin kinase / FMN adenylyltransferase: ribF.

Further reactions
* FMN => Riboflavin. FMN + H2O <=> Riboflavin + Orthophosphate (R00548, EC 3.1.3.102). Catalysed by FMN hydrolase / 5-amino-6-(5-phospho-D-ribitylamino)uracil phosphatase: U0358_13115.
* Riboflavin => Reduced riboflavin. Reduced riboflavin + NADP+ <=> Riboflavin + NADPH + H+ (R05707, EC 1.5.1.41). Catalysed by NAD(P)H-flavin reductase: fre (U0358_12150).
* FMN => Reduced FMN. Reduced FMN + NAD+ <=> FMN + NADH + H+ (R05705, EC 1.5.1.41). Catalysed by NAD(P)H-flavin reductase: fre.
* Dimethylallyl phosphate + Reduced FMN => Prenylated FMNH2. Dimethylallyl phosphate + Reduced FMN <=> Prenylated FMNH2 + Orthophosphate (R11225, EC 2.5.1.129). Catalysed by flavin prenyltransferase: U0358_11615.
* Riboflavin => Reduced riboflavin. Reduced riboflavin + NAD+ <=> Riboflavin + NADH + H+ (R09750, EC 1.5.1.41). Catalysed by NAD(P)H-flavin reductase: fre.
* Dimethylallyl diphosphate => Dimethylallyl phosphate. Dimethylallyl diphosphate + H2O <=> Dimethylallyl phosphate + Orthophosphate (R12896, EC 3.6.1.-). Catalysed by ADP-ribose diphosphatase: U0358_10030.

Name of this pathway: Riboflavin metabolism - Idiomarina sp. PL1-037
KEGG pathway idp00740
Class: Metabolism > Metabolism of cofactors and vitamins

Modules complete in this genome
* Riboflavin biosynthesis, plants and bacteria, GTP => riboflavin/FMN/FAD (M00125)
